One subsystem of Path2Models BMID000000142482, a genome-scale metabolic model of Escherichia coli (strain UM146): 2 reactions and 2 genes.
The model assigns no subsystems; reactions are grouped by the KEGG pathway of their KEGG reaction, so a group may be only a fragment of its pathway. Arrows are two-way because the pipeline did not curate directions.

- H(+) + NADH(2-) + 3-oxoadipyl-CoA(5-) ⇌ 3-hydroxyadipyl-CoA + NAD(+) in the intracellular. (S)-3-hydroxyacyl-CoA:NAD+ oxidoreductase (EC 1.1.1.157, 1.1.1.35), encoded by UM146_05110 or UM146_19485.
- H2O + 2,3-didehydroadipoyl-CoA ⇌ 3-hydroxyadipyl-CoA in the intracellular. (3S)-3-hydroxyacyl-CoA hydro-lyase (EC 4.2.1.17), encoded by UM146_05110 or UM146_19485.

Subsystem: Caprolactam degradation